Path2Models BMID000000142237: genome-scale metabolic model of Tetrapisispora phaffii (strain ATCC 24235 / CBS 4417 / NBRC 1672 / NRRL Y-8282 / UCD 70-5)
Generated automatically from KEGG and MetaCyc with the SuBliMinaL Toolbox for the Path2Models project (PMID 24180668). The file also holds 927 placeholder transport steps without genes, one for each metabolite, which are not listed.

The model has 933 reactions, 1796 metabolites and 592 genes. Metabolites by compartment: intracellular 882, extracellular 881, biomass 33.
The model assigns no subsystems; reactions are grouped by the KEGG pathway of their KEGG reaction, so a group may be only a fragment of its pathway. Arrows are two-way because the pipeline did not curate directions.

Subsystems (reactions, genes):
- Purine metabolism: 61, 78
- Pyrimidine metabolism: 57, 65
- Fatty acid biosynthesis: 45, 14
- Glycolysis / Gluconeogenesis: 40, 39
- Arginine and proline metabolism: 38, 24
- Glycerophospholipid metabolism: 38, 30
- Pyruvate metabolism: 33, 34
- Glycine, serine and threonine metabolism: 30, 29
- Cysteine and methionine metabolism: 30, 23
- Amino sugar and nucleotide sugar metabolism: 27, 24
- Citrate cycle (TCA cycle): 26, 31
- Phenylalanine, tyrosine and tryptophan biosynthesis: 26, 16
- Alanine, aspartate and glutamate metabolism: 26, 22
- N-Glycan biosynthesis: 25, 28
- One carbon pool by folate: 24, 19
- Aminoacyl-tRNA biosynthesis: 24, 37
- Steroid biosynthesis: 23, 18
- Methane metabolism: 22, 33
- Glutathione metabolism: 22, 20
- Valine, leucine and isoleucine biosynthesis: 22, 10
- Carbon fixation pathways in prokaryotes: 21, 42
- Tryptophan metabolism: 21, 11
- Pentose phosphate pathway: 19, 24
- Folate biosynthesis: 19, 7
- Reactions with no subsystem: 18, 28
- Porphyrin and chlorophyll metabolism: 18, 16
- Pantothenate and CoA biosynthesis: 18, 15
- Carbon fixation in photosynthetic organisms: 17, 21
- Terpenoid backbone biosynthesis: 17, 17
- Starch and sucrose metabolism: 15, 17
- Valine, leucine and isoleucine degradation: 15, 12
- Glyoxylate and dicarboxylate metabolism: 15, 22
- Lysine degradation: 15, 12
- Ubiquinone and other terpenoid-quinone biosynthesis: 15, 9
- Vitamin B6 metabolism: 14, 7
- Fructose and mannose metabolism: 13, 13
- Inositol phosphate metabolism: 13, 12
- Biosynthesis of unsaturated fatty acids: 13, 11
- Glycerolipid metabolism: 13, 16
- Lysine biosynthesis: 13, 11
- Various types of N-glycan biosynthesis: 13, 18
- Nicotinate and nicotinamide metabolism: 13, 8
- Galactose metabolism: 12, 10
- Butanoate metabolism: 12, 17
- Fatty acid elongation: 12, 11
- Fatty acid degradation: 12, 10
- Sphingolipid metabolism: 12, 11
- Histidine metabolism: 11, 8
- Riboflavin metabolism: 11, 10
- Propanoate metabolism: 10, 9
- Sulfur metabolism: 10, 7
- Glycosylphosphatidylinositol(GPI)-anchor biosynthesis: 10, 17
- Ether lipid metabolism: 9, 7
- Thiamine metabolism: 8, 4
- beta-Alanine metabolism: 7, 5
- Nitrogen metabolism: 6, 5
- Lipoic acid metabolism: 6, 3
- Cyanoamino acid metabolism: 5, 7
- Selenocompound metabolism: 5, 6
- Arachidonic acid metabolism: 5, 5
- alpha-Linolenic acid metabolism: 5, 3
- Chloroalkane and chloroalkene degradation: 5, 4
- Pentose and glucuronate interconversions: 4, 4
- Tyrosine metabolism: 4, 7
- Phenylalanine metabolism: 4, 4
- Streptomycin biosynthesis: 4, 7
- Biotin metabolism: 4, 2
- Steroid hormone biosynthesis: 4, 1
- Taurine and hypotaurine metabolism: 3, 7
- D-Glutamine and D-glutamate metabolism: 3, 4
- Glucosinolate biosynthesis: 3, 1
- Other types of O-glycan biosynthesis: 3, 10
- Sesquiterpenoid and triterpenoid biosynthesis: 3, 2
- Ascorbate and aldarate metabolism: 2, 1
- Synthesis and degradation of ketone bodies: 2, 2
- Novobiocin biosynthesis: 2, 6
- Isoquinoline alkaloid biosynthesis: 2, 4
- C5-Branched dibasic acid metabolism: 2, 4
- Tropane, piperidine and pyridine alkaloid biosynthesis: 2, 4
- Chlorocyclohexane and chlorobenzene degradation: 2, 1
- Retinol metabolism: 2, 3
- Benzoate degradation: 1, 1
- Tetracycline biosynthesis: 1, 1
- Aflatoxin biosynthesis: 1, 1
- Carotenoid biosynthesis: 1, 1
- Phosphonate and phosphinate metabolism: 1, 1
- Linoleic acid metabolism: 1, 2
- Zeatin biosynthesis: 1, 1
- Fluorobenzoate degradation: 1, 1
- Butirosin and neomycin biosynthesis: 1, 2
- Biosynthesis of ansamycins: 1, 1
- Limonene and pinene degradation: 1, 1

Biomass reaction BIOMASS_REACTION: glycine + L-tyrosine zwitterion + L-aspartate(1-) + L-lysinium(1+) + L-threonine zwitterion + L-isoleucine zwitterion + L-leucine zwitterion + L-valine zwitterion + L-argininium(1+) + L-asparagine zwitterion + glutamate(1-) + L-glutamine zwitterion + L-proline + L-histidine zwitterion + L-alanine zwitterion + L-serine + L-cysteine zwitterion + L-methionine zwitterion + L-phenylalanine + L-tryptophan zwitterion + AMP + GMP(3-) + CMP + UMP(2-) + dAMP + dGMP(2-) + dCMP(2-) + dTMP + glycogen + ATP => ADP + phosphate + biomass